Path2Models BMID000000142324: Pyrimidine metabolism
Organism: Borrelia garinii BgVir
45 reactions and 21 genes.
The model assigns no subsystems; reactions are grouped by the KEGG pathway of their KEGG reaction, so a group may be only a fragment of its pathway. Arrows are two-way because the pipeline did not curate directions.

1. ATP:UMP phosphotransferase (MNXR56029_i), EC 2.7.4.14, 2.7.4.22, 2.7.4.25, 2.7.4.4
   UDP + ADP ⇌ ATP + UMP(2-)  (intracellular)
   Genes: pyrH or cmk or cmk
   KEGG R00158

2. ATP:uridine 5'-phosphotransferase (MNXR5306_i), EC 2.7.1.48
   H(+) + ADP + UMP(2-) ⇌ uridine + ATP  (intracellular)
   Genes: udk
   KEGG R00964

3. UTP:uridine 5'-phosphotransferase (MNXR59210_i), EC 2.7.1.48
   2 H(+) + UDP + UMP(2-) ⇌ UTP (3-) + uridine  (intracellular)
   Genes: udk
   KEGG R00967

4. GTP:uridine 5'-phosphotransferase (MNXR56043_i), EC 2.7.1.48
   H(+) + uridine + GTP ⇌ H(+) + GDP(2-) + UMP(2-)  (intracellular)
   Genes: udk
   KEGG R00968

5. GTP:cytidine 5'-phosphotransferase (MNXR55181_i), EC 2.7.1.-, 2.7.1.48
   H(+) + cytidine + GTP ⇌ H(+) + GDP(2-) + CMP  (intracellular)
   Genes: udk
   KEGG R00517

6. ITP:uridine 5'-phosphotransferase (MNXR56044_i), EC 2.7.1.48
   2 H(+) + UMP(2-) + IDP ⇌ uridine + ITP(3-)  (intracellular)
   Genes: udk
   KEGG R00970

7. ITP:cytidine 5'-phosphotransferase (MNXR59209_i), EC 2.7.1.48
   2 H(+) + CMP + IDP ⇌ cytidine + ITP(3-)  (intracellular)
   Genes: udk
   KEGG R00962

8. ATP:cytidine 5'-phosphotransferase (MNXR1376_i), EC 2.7.1.-, 2.7.1.48, 2.7.1.76
   H(+) + CMP + ADP ⇌ ATP + cytidine  (intracellular)
   Genes: udk
   KEGG R00513

9. UTP:cytidine 5'-phosphotransferase (MNXR59163_i), EC 2.7.1.48
   2 H(+) + UDP + CMP ⇌ UTP (3-) + cytidine  (intracellular)
   Genes: udk
   KEGG R00516

10. dATP:cytidine 5'-phosphotransferase (MNXR59265_i), EC 2.7.1.48
   H(+) + CMP + dADP ⇌ dATP + cytidine  (intracellular)
   Genes: udk
   KEGG R01548

11. dGTP:cytidine 5'-phosphotransferase (MNXR59318_i), EC 2.7.1.48
   2 H(+) + CMP + dGDP ⇌ cytidine + dGTP(3-)  (intracellular)
   Genes: udk
   KEGG R02091

12. dTTP:cytidine 5'-phosphotransferase (MNXR59319_i), EC 2.7.1.48
   2 H(+) + dTDP + CMP ⇌ cytidine + dTTP(3-)  (intracellular)
   Genes: udk
   KEGG R02096

13. dCTP:cytidine 5'-phosphotransferase (MNXR59359_i), EC 2.7.1.48
   2 H(+) + CMP + dCDP ⇌ cytidine + dCTP(3-)  (intracellular)
   Genes: udk
   KEGG R02371

14. dUTP:cytidine 5'-phosphotransferase (MNXR59360_i), EC 2.7.1.48
   2 H(+) + CMP + dUDP ⇌ cytidine + dUTP(3-)  (intracellular)
   Genes: udk
   KEGG R02372

15. Cytidine aminohydrolase (MNXR1374_i), EC 3.5.4.5
   H(+) + H2O + cytidine ⇌ NH4(+) + uridine  (intracellular)
   Genes: cdd
   KEGG R01878

16. UTP:ammonia ligase (ADP-forming) (MNXR1317_i), EC 6.3.4.2
   2 H(+) + CTP(3-) + ADP + phosphate ⇌ UTP (3-) + NH4(+) + ATP  (intracellular)
   Genes: pyrG
   KEGG R00571

17. Deoxycytidine aminohydrolase (MNXR1478_i), EC 3.5.4.14, 3.5.4.5
   H(+) + H2O + 2'-deoxycytidine ⇌ NH4(+) + 2'-deoxyuridine  (intracellular)
   Genes: cdd
   KEGG R02485

18. ATP:deoxyuridine 5'-phosphotransferase (MNXR1812_i), EC 2.7.1.21, 2.7.1.76
   H(+) + dUMP + ADP ⇌ ATP + 2'-deoxyuridine  (intracellular)
   Genes: KK9_RS03965
   KEGG R02099

19. UTP:RNA uridylyltransferase (MNXR59158_i), EC 2.7.7.48, 2.7.7.52, 2.7.7.6
   diphosphate(3-) + A 3'-phosphopolynucleotide ⇌ UTP (3-) + A 3'-phosphopolynucleotide  (intracellular)
   Genes: rpoC or rpoB or KK9_RS02490
   KEGG R00443

20. polyribonucleotide:phosphate uridylyltransferase (MNXR59153_i), EC 2.7.7.8
   UDP + A 3'-phosphopolynucleotide ⇌ A 3'-phosphopolynucleotide + phosphate  (intracellular)
   Genes: pnp
   KEGG R00438

21. CTP:RNA cytidylyltransferase (DNA-directed) (MNXR59157_i), EC 2.7.7.48, 2.7.7.6
   A 3'-phosphopolynucleotide + CTP(3-) ⇌ diphosphate(3-) + A 3'-phosphopolynucleotide  (intracellular)
   Genes: rpoC or rpoB or KK9_RS02490
   KEGG R00442

22. polyribonucleotide:phosphate cytidylyltransferase (MNXR59155_i), EC 2.7.7.8
   CDP + A 3'-phosphopolynucleotide ⇌ A 3'-phosphopolynucleotide + phosphate  (intracellular)
   Genes: pnp
   KEGG R00440

23. Deoxycytidine triphosphate:DNA deoxynucleotidyltransferase (DNA-directed) (MNXR14584_i), EC 2.7.7.7
   diphosphate(3-) + DNA ⇌ dCTP(3-) + DNA  (intracellular)
   Genes: dnaN or holA or dnaX or polA or dnaE or KK9_RS03825
   KEGG R00377

24. dCTP:uridine 5'-phosphotransferase (MNXR59354_i), EC 2.7.1.48
   2 H(+) + dCDP + UMP(2-) ⇌ uridine + dCTP(3-)  (intracellular)
   Genes: udk
   KEGG R02327

25. ATP:dCDP phosphotransferase (MNXR55764_i), EC 2.7.4.6
   H(+) + ATP + dCDP ⇌ dCTP(3-) + ADP  (intracellular)
   Genes: KK9_RS02305
   KEGG R02326

26. dATP:uridine 5'-phosphotransferase (MNXR59266_i), EC 2.7.1.48
   H(+) + dADP + UMP(2-) ⇌ dATP + uridine  (intracellular)
   Genes: udk
   KEGG R01549

27. dGTP:uridine 5'-phosphotransferase (MNXR59295_i), EC 2.7.1.48
   2 H(+) + dGDP + UMP(2-) ⇌ uridine + dGTP(3-)  (intracellular)
   Genes: udk
   KEGG R01880

28. dTTP:uridine 5'-phosphotransferase (MNXR59320_i), EC 2.7.1.48
   2 H(+) + dTDP + UMP(2-) ⇌ uridine + dTTP(3-)  (intracellular)
   Genes: udk
   KEGG R02097

29. deoxythymidine triphosphate:DNA deoxynucleotidyltransferase (DNA-directed) (MNXR14585_i), EC 2.7.7.7
   diphosphate(3-) + DNA ⇌ dTTP(3-) + DNA  (intracellular)
   Genes: dnaN or holA or dnaX or polA or dnaE or KK9_RS03825
   KEGG R00378

30. ATP:dTDP phosphotransferase (MNXR55761_i), EC 2.7.4.6
   H(+) + dTDP + ATP ⇌ dTTP(3-) + ADP  (intracellular)
   Genes: KK9_RS02305
   KEGG R02093

31. dUTP:uridine 5'-phosphotransferase (MNXR59355_i), EC 2.7.1.48
   2 H(+) + dUDP + UMP(2-) ⇌ uridine + dUTP(3-)  (intracellular)
   Genes: udk
   KEGG R02332

32. ATP:dUDP phosphotransferase (MNXR55763_i), EC 2.7.4.6
   H(+) + ATP + dUDP ⇌ dUTP(3-) + ADP  (intracellular)
   Genes: KK9_RS02305
   KEGG R02331

33. dUTP nucleotidohydrolase (MNXR1816_i), EC 3.6.1.19, 3.6.1.23
   H2O + dUTP(3-) ⇌ H(+) + diphosphate(3-) + dUMP  (intracellular)
   Genes: rdgB
   KEGG R02100

34. 5,10-methylenetetrahydrofolate,NADPH:dUMP C-methyltransferase (MNXR16754_i), EC 2.1.1.148
   H(+) + (6R)-5,10-methylenetetrahydrofolate + dUMP + NADPH ⇌ dTMP + NADP(+) + (6S)-5,6,7,8-tetrahydrofolate  (intracellular)
   Genes: thyX
   KEGG R06613

35. ATP:dTMP phosphotransferase (MNXR55303_i), EC 2.7.4.12, 2.7.4.9
   dTDP + ADP ⇌ dTMP + ATP  (intracellular)
   Genes: tmk
   KEGG R02094

36. ATP:thymidine 5'-phosphotransferase (MNXR5091_i), EC 2.7.1.21
   H(+) + dTMP + ADP ⇌ ATP + thymidine  (intracellular)
   Genes: KK9_RS03965
   KEGG R01567

37. NADPH:oxidized-thioredoxin oxidoreductase (MNXR5117_i), EC 1.6.4.5, 1.8.1.9
   H(+) + thioredoxin disulfide + NADPH ⇌ thioredoxin + NADP(+)  (intracellular)
   Genes: trxB
   KEGG R02016

38. ATP:dUMP phosphotransferase (MNXR56041_i), EC 2.7.4.14, 2.7.4.22, 2.7.4.25, 2.7.4.4, 2.7.4.9, 2.7.4.-
   dUDP + ADP ⇌ dUMP + ATP  (intracellular)
   Genes: tmk
   KEGG R02098

39. Uridine triphosphate pyrophosphohydrolase (MNXR3903_i), EC 3.1.3.31, 3.1.4.1, 3.6.1.19, 3.6.1.23, 3.6.1.8, 3.6.1.9
   H(+) + diphosphate(3-) + UMP(2-) ⇌ UTP (3-) + H2O  (intracellular)
   Genes: rdgB
   KEGG R00662

40. ATP:UDP phosphotransferase (MNXR55759_i), EC 2.7.4.6
   H(+) + UDP + ATP ⇌ UTP (3-) + ADP  (intracellular)
   Genes: KK9_RS02305
   KEGG R00156

41. UTP:L-glutamine amido-ligase (ADP-forming) (MNXR32700_i), EC 6.3.4.2
   2 H(+) + CTP(3-) + ADP + L-glutamate + phosphate ⇌ UTP (3-) + H2O + ATP + L-glutamine zwitterion  (intracellular)
   Genes: pyrG
   KEGG R00573

42. ATP:CDP phosphotransferase (MNXR55760_i), EC 2.7.4.3, 2.7.4.6
   H(+) + CDP + ATP ⇌ CTP(3-) + ADP  (intracellular)
   Genes: KK9_RS02305
   KEGG R00570

43. ATP:CMP phosphotransferase (MNXR55182_i), EC 2.7.4.14, 2.7.4.25, 2.7.4.3
   CDP + ADP ⇌ ATP + CMP  (intracellular)
   Genes: cmk or cmk
   KEGG R00512

44. ATP:dCMP phosphotransferase (MNXR55188_i), EC 2.7.4.14, 2.7.4.25, 2.7.4.-
   dCDP + ADP ⇌ dCMP(2-) + ATP  (intracellular)
   Genes: cmk or cmk
   KEGG R01665

45. dCDP nucleotidohydrolase (MNXR55753_i), EC 3.6.1.12, 3.6.1.15, 3.6.1.19, 3.6.1.6, 3.6.1.9
   H2O + dCDP ⇌ H(+) + dCMP(2-) + phosphate  (intracellular)
   Genes: cmk or cmk
   KEGG R01667

Genes: pyrH, cmk, thyX, pnp, rpoC, rpoB, KK9_RS02490, KK9_RS02305, pyrG, udk, cdd, trxB, dnaN, holA, dnaX, polA, dnaE, KK9_RS03825, tmk, KK9_RS03965, rdgB